Pathway: Metabolic pathways - Actinomadura welshii (part 9 of 10)
KEGG pathway aws01100
Organism: Actinomadura welshii (Prokaryotes > Bacteria > Actinomycetota > Actinomadura)
Genes are placed on KEGG's reference pathway by orthology. The organism may not use every step.

Further reactions
* Indole <=> L-Tryptophan. L-Serine + Indole <=> L-Tryptophan + H2O (R00674, EC 4.2.1.20). Catalysed by tryptophan synthase alpha chain: trpA; tryptophan synthase beta chain: trpB; tryptophan synthase beta chain: ACN3XK_19390, ACN3XK_21660.
* Pyridoxal phosphate <=> Pyridoxamine phosphate. Pyridoxamine phosphate + H2O + Oxygen <=> Pyridoxal phosphate + Ammonia + Hydrogen peroxide (R00277, EC 1.4.3.5). Catalysed by pyridoxamine 5'-phosphate oxidase: pdxH.
* D-Gluconic acid <=> 6-Phospho-D-gluconate. ATP + D-Gluconic acid <=> ADP + 6-Phospho-D-gluconate (R01737, EC 2.7.1.12). Catalysed by gluconokinase: ACN3XK_28665, ACN3XK_28680, ACN3XK_52160.
* O-Phospho-L-serine <=> L-Cysteine. O-Phospho-L-serine + Hydrogen sulfide <=> L-Cysteine + Orthophosphate (R07274, EC 2.5.1.47). Catalysed by cysteine synthase: ACN3XK_51000.
* Tryptamine <=> Indole-3-acetaldehyde. Tryptamine + H2O + Oxygen <=> Indole-3-acetaldehyde + Ammonia + Hydrogen peroxide (R02173, EC 1.4.3.4). Catalysed by monoamine oxidase: ACN3XK_01785, ACN3XK_38630, ACN3XK_40385.
* Androstenedione <=> Androsta-1,4-diene-3,17-dione. Androstenedione + Acceptor <=> Androsta-1,4-diene-3,17-dione + Reduced acceptor (R09884, EC 1.3.99.4). Catalysed by 3-oxosteroid 1-dehydrogenase: ACN3XK_49720, ACN3XK_49875, ACN3XK_50435, ACN3XK_50550, ACN3XK_68840.
* Androsta-1,4-diene-3,17-dione <=> 9alpha-Hydroxyandrosta-1,4-diene-3,17-dione. Androsta-1,4-diene-3,17-dione + 2 Reduced ferredoxin + 2 H+ + Oxygen <=> 9alpha-Hydroxyandrosta-1,4-diene-3,17-dione + 2 Oxidized ferredoxin + H2O (R09860, EC 1.14.15.30). Catalysed by 3-ketosteroid 9alpha-monooxygenase subunit A: ACN3XK_49745, ACN3XK_50455; 3-ketosteroid 9alpha-monooxygenase subunit B: ACN3XK_49870, ACN3XK_50545.
* 3-Hydroxy-9,10-secoandrosta-1,3,5(10)-triene-9,17-dione <=> 3,4-Dihydroxy-9,10-secoandrosta-1,3,5(10)-triene-9,17-dione. 3-Hydroxy-9,10-secoandrosta-1,3,5(10)-triene-9,17-dione + Reduced FMN + Oxygen <=> 3,4-Dihydroxy-9,10-secoandrosta-1,3,5(10)-triene-9,17-dione + FMN + H2O (R09819, EC 1.14.14.12). Catalysed by 3-hydroxy-9,10-secoandrosta-1,3,5(10)-triene-9,17-dione monooxygenase: ACN3XK_06590, ACN3XK_06605, ACN3XK_06660, ACN3XK_06675, ACN3XK_44780, ACN3XK_45670, hsaA (ACN3XK_49740), ACN3XK_49865, hsaA (ACN3XK_50450), ACN3XK_50540, ACN3XK_67955; 3-hydroxy-9,10-secoandrosta-1,3,5(10)-triene-9,17-dione monooxygenase reductase component: ACN3XK_50560.
* 3,4-Dihydroxy-9,10-secoandrosta-1,3,5(10)-triene-9,17-dione <=> 3-Hydroxy-5,9,17-trioxo-4,5:9,10-disecoandrosta-1(10),2-dien-4-oate. 3,4-Dihydroxy-9,10-secoandrosta-1,3,5(10)-triene-9,17-dione + Oxygen <=> 3-Hydroxy-5,9,17-trioxo-4,5:9,10-disecoandrosta-1(10),2-dien-4-oate (R04597, EC 1.13.11.25). Catalysed by 3,4-dihydroxy-9,10-secoandrosta-1,3,5(10)-triene-9,17-dione 4,5-dioxygenase: ACN3XK_49860, ACN3XK_50535.
* 3-[(3aS,4S,7aS)-7a-Methyl-1,5-dioxo-octahydro-1H-inden-4-yl]propanoate <=> 3-[(3aS,4S,7aS)-7a-Methyl-1,5-dioxo-octahydro-1H-inden-4-yl]propanoyl-CoA. ATP + 3-[(3aS,4S,7aS)-7a-Methyl-1,5-dioxo-octahydro-1H-inden-4-yl]propanoate + CoA <=> AMP + Diphosphate + 3-[(3aS,4S,7aS)-7a-Methyl-1,5-dioxo-octahydro-1H-inden-4-yl]propanoyl-CoA (R10769, EC 6.2.1.41). Catalysed by HIP---CoA ligase: ACN3XK_49560, ACN3XK_50295, ACN3XK_69190.
* 5-Methylbarbiturate <=> 3-Oxo-3-ureidoisobutyrate. 5-Methylbarbiturate + H2O <=> 3-Oxo-3-ureidoisobutyrate (R10777, EC 3.5.2.1). Catalysed by barbiturase: ACN3XK_38685, ACN3XK_40440.
* Thymine <=> Thymidine. Thymidine + Orthophosphate <=> Thymine + 2-Deoxy-D-ribose 1-phosphate (R01570, EC 2.4.2.4). Catalysed by thymidine phosphorylase: ACN3XK_56105, ACN3XK_56660.
* Thymidine <=> dTMP. dTMP + H2O <=> Thymidine + Orthophosphate (R01569, EC 3.1.3.5). Catalysed by 5'-nucleotidase: ACN3XK_07490, ACN3XK_07960; 5'-nucleotidase: ACN3XK_30900, ACN3XK_31250.
* 7,8-Diaminononanoate <=> 8-Amino-7-(carboxyamino)nonanoate. 7,8-Diaminononanoate + CO2 <=> 8-Amino-7-(carboxyamino)nonanoate (R12933, EC 6.3.3.3). Catalysed by dethiobiotin synthetase: bioD.
* 3-Oxopimeloyl-CoA <=> Glutaryl-CoA. 3-Oxopimeloyl-CoA + CoA <=> Glutaryl-CoA + Acetyl-CoA (R05586, EC 2.3.1.16). Catalysed by acetyl-CoA acyltransferase: ACN3XK_09600, ACN3XK_10350, ACN3XK_20245, ACN3XK_22515, ACN3XK_24370, ACN3XK_24465, ACN3XK_35810, ACN3XK_36460, ACN3XK_46640, ACN3XK_47370, ACN3XK_51060, ACN3XK_67915.
* Biotin <=> Biotinyl-5'-AMP. ATP + Biotin <=> Diphosphate + Biotinyl-5'-AMP (R01074, EC 6.3.4.15). Catalysed by BirA family transcriptional regulator, biotin operon repressor / biotin---[acetyl-CoA-carboxylase] ligase: ACN3XK_54385, ACN3XK_55765.
* Biotinyl-5'-AMP <=> Holo-[carboxylase]. Biotinyl-5'-AMP + Apo-[carboxylase] <=> AMP + Holo-[carboxylase] (R05145, EC 6.3.4.15). Catalysed by BirA family transcriptional regulator, biotin operon repressor / biotin---[acetyl-CoA-carboxylase] ligase: ACN3XK_54385, ACN3XK_55765.
* Urea <=> HCO3-. Urea + 2 H2O <=> HCO3- + 2 Ammonia (R13420, EC 3.5.1.5). Catalysed by urease subunit alpha: ACN3XK_68460, ureC (ACN3XK_70405); urease subunit beta: ACN3XK_68465; urease subunit gamma: ACN3XK_68470, ACN3XK_70420.
* HCO3- <=> CO2. HCO3- + H+ <=> CO2 + H2O (R10092, EC 4.2.1.1). Catalysed by carbonic anhydrase: ACN3XK_19410, ACN3XK_21675; carbonic anhydrase: ACN3XK_07935.
* alpha-Maltose 1-phosphate <=> Amylose. alpha-Maltose 1-phosphate + Amylose(n) <=> Orthophosphate + Amylose(n+2) (R09994, EC 2.4.99.16). Catalysed by starch synthase (maltosyl-transferring): ACN3XK_24615, ACN3XK_25035, ACN3XK_45250, ACN3XK_46220.
* Starch <=> Dextrin. Starch <=> Dextrin + Maltose (R02112, EC 3.2.1.1, 3.2.1.133). Catalysed by alpha-amylase: ACN3XK_25530, ACN3XK_25870; cyclomaltodextrinase / maltogenic alpha-amylase / neopullulanase: ACN3XK_18820, ACN3XK_21190; maltose alpha-D-glucosyltransferase / alpha-amylase: treS (ACN3XK_24630), treS (ACN3XK_25050), treS (ACN3XK_45255), treS (ACN3XK_46225).
* Cyclomaltodextrin <=> Maltodextrin. Cyclomaltodextrin + H2O <=> Maltodextrin (R03122, EC 3.2.1.54). Catalysed by cyclomaltodextrinase / maltogenic alpha-amylase / neopullulanase: ACN3XK_18820, ACN3XK_21190.
* Maltodextrin <=> Maltose. Maltodextrin + H2O <=> Maltose (R11262, EC 3.2.1.1, 3.2.1.133). Catalysed by alpha-amylase: ACN3XK_25530, ACN3XK_25870; cyclomaltodextrinase / maltogenic alpha-amylase / neopullulanase: ACN3XK_18820, ACN3XK_21190; maltose alpha-D-glucosyltransferase / alpha-amylase: treS.
* Maltose <=> D-Glucose. Maltose + H2O <=> 2 D-Glucose (R00028, EC 3.2.1.20). Catalysed by alpha-glucosidase: ACN3XK_04590, ACN3XK_04765, ACN3XK_16185, ACN3XK_16745, ACN3XK_19875, ACN3XK_22140.
* Maltose <=> alpha,alpha-Trehalose (R01557, EC 5.4.99.16). Catalysed by maltose alpha-D-glucosyltransferase / alpha-amylase: treS.
* Maltose <=> D-Glucose. Amylose + n D-Glucose <=> n Maltose (R05196, EC 2.4.1.25). Catalysed by 4-alpha-glucanotransferase: malQ.
* Maltose <=> alpha-Maltose 1-phosphate. ATP + Maltose <=> ADP + alpha-Maltose 1-phosphate (R09945, EC 2.7.1.175). Catalysed by maltokinase: ACN3XK_24635, ACN3XK_25055, ACN3XK_45260, ACN3XK_46230.
* 4a-Hydroxytetrahydrobiopterin <=> Dihydrobiopterin. 4a-Hydroxytetrahydrobiopterin <=> Dihydrobiopterin + H2O (R04734, EC 4.2.1.96). Catalysed by 4a-hydroxytetrahydrobiopterin dehydratase: ACN3XK_31325, ACN3XK_31450.
* Naringenin 7-O-beta-D-glucoside <=> Naringin. Naringin + H2O <=> Naringenin 7-O-beta-D-glucoside + beta-L-Rhamnose (R13064, EC 3.2.1.40). Catalysed by alpha-L-rhamnosidase: ACN3XK_24775, ACN3XK_25210.
* Naringenin <=> Naringenin 7-O-beta-D-glucoside. Naringenin 7-O-beta-D-glucoside + H2O <=> Naringenin + beta-D-Glucose (R13081, EC 3.2.1.21). Catalysed by beta-glucosidase: ACN3XK_04565, ACN3XK_04740, ACN3XK_15175, ACN3XK_19815, ACN3XK_21975, ACN3XK_22090, ACN3XK_39095, ACN3XK_40865, ACN3XK_44865, ACN3XK_45760; beta-glucosidase: ACN3XK_07210, ACN3XK_07380, ACN3XK_07840, ACN3XK_19805, ACN3XK_19850, ACN3XK_22075, ACN3XK_22115, ACN3XK_61650, ACN3XK_62125.
* Tyramine <=> 4-Hydroxyphenylacetaldehyde. Tyramine + H2O + Oxygen <=> 4-Hydroxyphenylacetaldehyde + Ammonia + Hydrogen peroxide (R02382, EC 1.4.3.4). Catalysed by monoamine oxidase: ACN3XK_01785, ACN3XK_38630, ACN3XK_40385.
* Ectoine <=> 5-Hydroxyectoine. Ectoine + 2-Oxoglutarate + Oxygen <=> 5-Hydroxyectoine + Succinate + CO2 (R08050, EC 1.14.11.55). Catalysed by ectoine hydroxylase: thpD (ACN3XK_38040), thpD (ACN3XK_39775).
* (S)-4-Hydroxymandelonitrile <=> Dhurrin. Dhurrin + H2O <=> (S)-4-Hydroxymandelonitrile + beta-D-Glucose (R10035, EC 3.2.1.21). Catalysed by beta-glucosidase: ACN3XK_04565, ACN3XK_04740, ACN3XK_15175, ACN3XK_19815, ACN3XK_21975, ACN3XK_22090, ACN3XK_39095, ACN3XK_40865, ACN3XK_44865, ACN3XK_45760; beta-glucosidase: ACN3XK_07210, ACN3XK_07380, ACN3XK_07840, ACN3XK_19805, ACN3XK_19850, ACN3XK_22075, ACN3XK_22115, ACN3XK_61650, ACN3XK_62125.
* Sphinganine 1-phosphate <=> Ethanolamine phosphate. Sphinganine 1-phosphate <=> Ethanolamine phosphate + Hexadecanal (R02464, EC 4.1.2.27). Catalysed by sphinganine-1-phosphate aldolase: ACN3XK_52715, ACN3XK_52895.
* Reduced FMN <=> FMN. Reduced FMN + NADP+ <=> FMN + NADPH + H+ (R05706, EC 1.5.1.38). Catalysed by FMN reductase: ACN3XK_07280, ACN3XK_07295, ACN3XK_25625, ACN3XK_25955, ACN3XK_27290, ACN3XK_70465.
* L-Ribulose 5-phosphate <=> L-Ribulose. ATP + L-Ribulose <=> ADP + L-Ribulose 5-phosphate (R02439, EC 2.7.1.16). Catalysed by L-ribulokinase: araB.
* Formaldehyde <=> Formate. Formaldehyde + NAD+ + H2O <=> Formate + NADH + H+ (R00604, EC 1.2.1.46). Catalysed by glutathione-independent formaldehyde dehydrogenase: fdhA (ACN3XK_37305), fdhA (ACN3XK_37600).
* S-(Hydroxymethyl)glutathione <=> S-Formylglutathione. S-(Hydroxymethyl)glutathione + NAD+ <=> S-Formylglutathione + NADH + H+ (R06983, EC 1.1.1.284). Catalysed by S-(hydroxymethyl)glutathione dehydrogenase / alcohol dehydrogenase: ACN3XK_39045, ACN3XK_40815.
* Methyl acetate <=> Acetate. Methyl acetate + H2O <=> Acetate + Methanol (R10705, EC 3.1.1.114). Catalysed by methyl acetate hydrolase: ACN3XK_70950.
* Ureidoacrylate <=> Aminoacrylate. Ureidoacrylate + H2O <=> Aminoacrylate + Carbamate (R09980, EC 3.5.1.110). Catalysed by ureidoacrylate peracid hydrolase: ACN3XK_00565, ACN3XK_01205, ACN3XK_26875, ACN3XK_66100.
* Sarcosine <=> Betaine. 2 S-Adenosyl-L-methionine + Sarcosine <=> 2 S-Adenosyl-L-homocysteine + Betaine (R10061, EC 2.1.1.157). Catalysed by glycine/sarcosine/dimethylglycine N-methyltransferase: ACN3XK_60575, ACN3XK_60620.
* Dopamine <=> 3,4-Dihydroxyphenylacetaldehyde. Dopamine + H2O + Oxygen <=> 3,4-Dihydroxyphenylacetaldehyde + Ammonia + Hydrogen peroxide (R04300, EC 1.4.3.4). Catalysed by monoamine oxidase: ACN3XK_01785, ACN3XK_38630, ACN3XK_40385.
* 3-Methoxytyramine <=> 3-Methoxy-4-hydroxyphenylacetaldehyde. 3-Methoxytyramine + H2O + Oxygen <=> 3-Methoxy-4-hydroxyphenylacetaldehyde + Hydrogen peroxide + Ammonia (R04890, EC 1.4.3.4). Catalysed by monoamine oxidase: ACN3XK_01785, ACN3XK_38630, ACN3XK_40385.
* 5-Oxoproline <=> L-Glutamate. ATP + 5-Oxoproline + 2 H2O <=> ADP + Orthophosphate + L-Glutamate (R00251, EC 3.5.2.9). Catalysed by 5-oxoprolinase (ATP-hydrolysing) subunit A: ACN3XK_18030, ACN3XK_18665.
* Propanoate <=> Propanoyl-CoA. ATP + Propanoate + CoA <=> ADP + Orthophosphate + Propanoyl-CoA (R00920, EC 6.2.1.13). Catalysed by acetate---CoA ligase (ADP-forming): ACN3XK_67280, ACN3XK_68880, ACN3XK_69550.
* Propanoate <=> Propanoyl-CoA. ATP + Propanoate + CoA <=> AMP + Diphosphate + Propanoyl-CoA (R00925, EC 6.2.1.1, 6.2.1.17). Catalysed by acetyl-CoA synthetase: ACN3XK_61330, ACN3XK_61425, acs, ACN3XK_71605; propionyl-CoA synthetase: ACN3XK_32220, ACN3XK_33375.
* Propanoate <=> Propanoyl phosphate. ATP + Propanoate <=> ADP + Propanoyl phosphate (R01353, EC 2.7.2.1). Catalysed by acetate kinase: ACN3XK_11005, ACN3XK_11375.
* D-Tagatose 6-phosphate <=> D-Tagatose 1,6-bisphosphate. D-Tagatose 6-phosphate + ATP <=> D-Tagatose 1,6-bisphosphate + ADP (R03236, EC 2.7.1.11). Catalysed by ATP-dependent phosphofructokinase / diphosphate-dependent phosphofructokinase: ACN3XK_39205, ACN3XK_40960.
* myo-Inositol 4-phosphate <=> myo-Inositol. myo-Inositol 4-phosphate + H2O <=> myo-Inositol + Orthophosphate (R01186, EC 3.1.3.25). Catalysed by myo-inositol-1(or 4)-monophosphatase: ACN3XK_13860, ACN3XK_14075, ACN3XK_19475, ACN3XK_21745, ACN3XK_64505, ACN3XK_64525.
* Glycerone <=> Glycerone phosphate. Phosphoenolpyruvate + Glycerone <=> Pyruvate + Glycerone phosphate (R01012, EC 2.7.1.121). Catalysed by phosphoenolpyruvate---glycerone phosphotransferase subunit DhaK: dhaK (ACN3XK_56370), dhaK (ACN3XK_56940); phosphoenolpyruvate---glycerone phosphotransferase subunit DhaL: dhaL (ACN3XK_56365), dhaL (ACN3XK_56935); phosphoenolpyruvate---glycerone phosphotransferase subunit DhaM: ACN3XK_56360, dhaM (ACN3XK_56930).
* 4-Aminobutyraldehyde <=> 4-Aminobutanoate. 4-Aminobutyraldehyde + NADP+ + H2O <=> 4-Aminobutanoate + NADPH + H+ (R01986, EC 1.2.1.3). Catalysed by aldehyde dehydrogenase (NAD+): ACN3XK_06310, ACN3XK_20860, ACN3XK_23010, ACN3XK_39050, ACN3XK_40820, ACN3XK_44790, ACN3XK_45680, ACN3XK_53855, ACN3XK_55240, ACN3XK_61900, ACN3XK_62360, ACN3XK_69610.
* 4-Aminobutyraldehyde <=> 4-Aminobutanoate. 4-Aminobutyraldehyde + NAD+ + H2O <=> 4-Aminobutanoate + NADH + H+ (R02549, EC 1.2.1.3, 1.2.1.-). Catalysed by aldehyde dehydrogenase (NAD+): ACN3XK_06310, ACN3XK_20860, ACN3XK_23010, ACN3XK_39050, ACN3XK_40820, ACN3XK_44790, ACN3XK_45680, ACN3XK_53855, ACN3XK_55240, ACN3XK_61900, ACN3XK_62360, ACN3XK_69610; 4-guanidinobutyraldehyde dehydrogenase / NAD-dependent aldehyde dehydrogenase: ACN3XK_06455.
* L-Noradrenaline <=> 3,4-Dihydroxymandelaldehyde. L-Noradrenaline + H2O + Oxygen <=> 3,4-Dihydroxymandelaldehyde + Ammonia + Hydrogen peroxide (R02532, EC 1.4.3.4). Catalysed by monoamine oxidase: ACN3XK_01785, ACN3XK_38630, ACN3XK_40385.
* 3,4-Dihydroxymandelaldehyde <=> L-Adrenaline. L-Adrenaline + H2O + Oxygen <=> 3,4-Dihydroxymandelaldehyde + Methylamine + Hydrogen peroxide (R02919, EC 1.4.3.4). Catalysed by monoamine oxidase: ACN3XK_01785, ACN3XK_38630, ACN3XK_40385.
* L-Metanephrine <=> 3-Methoxy-4-hydroxyphenylglycolaldehyde. L-Metanephrine + H2O + Oxygen <=> 3-Methoxy-4-hydroxyphenylglycolaldehyde + Hydrogen peroxide + Methylamine (R04894, EC 1.4.3.4). Catalysed by monoamine oxidase: ACN3XK_01785, ACN3XK_38630, ACN3XK_40385.
* 3,4-Dihydroxymandelaldehyde <=> 3,4-Dihydroxyphenylethyleneglycol. 3,4-Dihydroxyphenylethyleneglycol + NAD+ <=> 3,4-Dihydroxymandelaldehyde + NADH + H+ (R04880, EC 1.1.1.1). Catalysed by S-(hydroxymethyl)glutathione dehydrogenase / alcohol dehydrogenase: ACN3XK_39045, ACN3XK_40815; alcohol dehydrogenase, propanol-preferring: ACN3XK_28870, ACN3XK_69030.
* L-Normetanephrine <=> 3-Methoxy-4-hydroxyphenylglycolaldehyde. L-Normetanephrine + H2O + Oxygen <=> 3-Methoxy-4-hydroxyphenylglycolaldehyde + Ammonia + Hydrogen peroxide (R04893, EC 1.4.3.4). Catalysed by monoamine oxidase: ACN3XK_01785, ACN3XK_38630, ACN3XK_40385.
* Creatinine <=> N-Methylhydantoin. Creatinine + H2O <=> N-Methylhydantoin + Ammonia (R02922, EC 3.5.4.21). Catalysed by cytosine/creatinine deaminase: ACN3XK_66135.
* N-Methylhydantoin <=> N-Carbamoylsarcosine. ATP + N-Methylhydantoin + 2 H2O <=> ADP + Orthophosphate + N-Carbamoylsarcosine (R03187, EC 3.5.2.14). Catalysed by N-methylhydantoinase A: ACN3XK_05945, ACN3XK_06195, ACN3XK_38790, ACN3XK_40550; N-methylhydantoinase B: ACN3XK_05950, ACN3XK_06200, ACN3XK_38785, ACN3XK_40545.
* L-Glutamate 5-semialdehyde <=> L-Glutamate. L-Glutamate 5-semialdehyde + NAD+ + H2O <=> L-Glutamate + NADH + H+ (R00245, EC 1.2.1.88). Catalysed by 1-pyrroline-5-carboxylate dehydrogenase: pruA.
* 3'-Phosphoadenylyl sulfate <=> Adenylyl sulfate. 3'-Phosphoadenylyl sulfate + H2O <=> Adenylyl sulfate + Orthophosphate (R00508, EC 3.1.3.7). Catalysed by 3'(2'), 5'-bisphosphate nucleotidase: ACN3XK_11565, ACN3XK_12620; bifunctional oligoribonuclease and PAP phosphatase NrnA: ACN3XK_42405, ACN3XK_44090.
* Parapyruvate <=> Pyruvate. Parapyruvate <=> 2 Pyruvate (R00008, EC 4.1.3.17). Catalysed by 4-hydroxy-4-methyl-2-oxoglutarate aldolase: ACN3XK_47020, ACN3XK_47770.
* D-Tagatose <=> D-Tagatose 6-phosphate. ATP + D-Tagatose <=> ADP + D-Tagatose 6-phosphate (R02927, EC 2.7.1.101). Catalysed by tagatose kinase: ACN3XK_34315.
* D-Galactose <=> D-Tagatose (R13545, EC 5.3.1.4). Catalysed by L-arabinose isomerase: araA, ACN3XK_24765, ACN3XK_25200.
* UDP-L-arabinose <=> UDP-L-arabinofuranose (R09009, EC 5.4.99.9). Catalysed by UDP-galactopyranose mutase: glf.
* Lactose <=> alpha-D-Glucose + D-Galactose. Lactose + H2O <=> alpha-D-Glucose + D-Galactose (R01678, EC 3.2.1.23). Catalysed by beta-galactosidase: ACN3XK_21980.
* Raffinose <=> Sucrose. Raffinose + H2O <=> D-Galactose + Sucrose (R01103, EC 3.2.1.22). Catalysed by alpha-galactosidase: ACN3XK_64795.
* Melibiose <=> D-Glucose. Melibiose + H2O <=> D-Galactose + D-Glucose (R01101, EC 3.2.1.22). Catalysed by alpha-galactosidase: ACN3XK_64795.
* D-Gal alpha 1->6D-Gal alpha 1->6D-Glucose <=> D-Galactose. D-Gal alpha 1->6D-Gal alpha 1->6D-Glucose + H2O <=> D-Galactose + Melibiose (R05549, EC 3.2.1.22). Catalysed by alpha-galactosidase: ACN3XK_64795.
* Raffinose <=> Stachyose. Stachyose + H2O <=> Raffinose + D-Galactose (R03634, EC 3.2.1.22). Catalysed by alpha-galactosidase: ACN3XK_64795.
* sn-Glycerol 3-phosphate <=> Glycerol. sn-Glycerol 3-phosphate + H2O <=> Glycerol + Orthophosphate (R00841, EC 3.1.3.21). Catalysed by glycerol-1-phosphatase: ACN3XK_34005, ACN3XK_34150.
* sn-Glycerol 3-phosphate <=> Glycerone phosphate. sn-Glycerol 3-phosphate + NAD+ <=> Glycerone phosphate + NADH + H+ (R00842, EC 1.1.1.94). Catalysed by glycerol-3-phosphate dehydrogenase (NAD(P)+): ACN3XK_44820, ACN3XK_45715.
* sn-Glycerol 3-phosphate <=> Glycerone phosphate. sn-Glycerol 3-phosphate + NADP+ <=> Glycerone phosphate + NADPH + H+ (R00844, EC 1.1.1.94). Catalysed by glycerol-3-phosphate dehydrogenase (NAD(P)+): ACN3XK_44820, ACN3XK_45715.
* sn-Glycerol 3-phosphate <=> Glycerol. ATP + Glycerol <=> ADP + sn-Glycerol 3-phosphate (R00847, EC 2.7.1.30). Catalysed by glycerol kinase: glpK (ACN3XK_28970), glpK (ACN3XK_29895), glpK (ACN3XK_35795), glpK (ACN3XK_36430), glpK (ACN3XK_36445).
* sn-Glycerol 3-phosphate <=> Glycerone phosphate. sn-Glycerol 3-phosphate + FAD <=> Glycerone phosphate + FADH2 (R00848, EC 1.1.5.3). Catalysed by glycerol-3-phosphate dehydrogenase: ACN3XK_20610, ACN3XK_22735, ACN3XK_36450, glpD (ACN3XK_56525), ACN3XK_57125.
* sn-Glycerol 3-phosphate <=> 1-Acyl-sn-glycerol 3-phosphate. Acyl phosphate + sn-Glycerol 3-phosphate <=> 1-Acyl-sn-glycerol 3-phosphate + Orthophosphate (R12241, EC 2.3.1.275). Catalysed by acyl phosphate:glycerol-3-phosphate acyltransferase: ACN3XK_17180, ACN3XK_17275.
* Acylglycerone phosphate <=> O-Alkylglycerone phosphate. Acylglycerone phosphate + Long-chain alcohol <=> O-Alkylglycerone phosphate + Long-chain acid anion (R04311, EC 2.5.1.26). Catalysed by alkyldihydroxyacetonephosphate synthase: ACN3XK_05925, ACN3XK_06175, ACN3XK_20620, ACN3XK_22745.
* 1,2-Diacyl-sn-glycerol <=> 1,2-Diacyl-3-alpha-D-glucosyl-sn-glycerol. UDP-glucose + 1,2-Diacyl-sn-glycerol <=> UDP + 1,2-Diacyl-3-alpha-D-glucosyl-sn-glycerol (R10850, EC 2.4.1.337). Catalysed by 1,2-diacylglycerol 3-alpha-glucosyltransferase: ACN3XK_00875, ACN3XK_64680.
* N-Acetyl-D-glucosamine 6-phosphate <=> D-Glucosamine 6-phosphate. N-Acetyl-D-glucosamine 6-phosphate + H2O <=> D-Glucosamine 6-phosphate + Acetate (R02059, EC 3.5.1.25). Catalysed by N-acetylglucosamine-6-phosphate deacetylase: nagA (ACN3XK_09705), nagA (ACN3XK_10460).
* N-Acetyl-D-glucosamine 6-phosphate <=> N-Acetylmuramic acid 6-phosphate. (R)-Lactate + N-Acetyl-D-glucosamine 6-phosphate <=> N-Acetylmuramic acid 6-phosphate + H2O (R08555, EC 4.2.1.126). Catalysed by N-acetylmuramic acid 6-phosphate etherase: ACN3XK_09755, ACN3XK_10510.
* Lactosylceramide <=> Globotriaosylceramide. H2O + Globotriaosylceramide <=> D-Galactose + Lactosylceramide (R05961, EC 3.2.1.22). Catalysed by alpha-galactosidase: ACN3XK_64795.
* Globotriaosylceramide <=> Globoside. H2O + Globoside <=> N-Acetyl-D-galactosamine + Globotriaosylceramide (R05963, EC 3.2.1.52). Catalysed by hexosaminidase: ACN3XK_28730, ACN3XK_29640.
* GM3 <=> GM2. GM2 + H2O <=> GM3 + N-Acetyl-D-galactosamine (R06004, EC 3.2.1.52). Catalysed by hexosaminidase: ACN3XK_28730, ACN3XK_29640.
* Pectate <=> 4-(4-Deoxy-alpha-D-gluc-4-enuronosyl)-D-galacturonate. Pectate <=> 4-(4-Deoxy-alpha-D-gluc-4-enuronosyl)-D-galacturonate + Pectate (R02361, EC 4.2.2.2). Catalysed by pectate lyase: ACN3XK_15485, ACN3XK_15580.
* CDP-diacylglycerol <=> Phosphatidylglycerophosphate. CDP-diacylglycerol + sn-Glycerol 3-phosphate <=> CMP + Phosphatidylglycerophosphate (R01801, EC 2.7.8.5). Catalysed by CDP-diacylglycerol---glycerol-3-phosphate 3-phosphatidyltransferase: ACN3XK_42260, pgsA (ACN3XK_43950).
* CDP-diacylglycerol + Phosphatidylglycerol <=> Cardiolipin. Phosphatidylglycerol + CDP-diacylglycerol <=> Cardiolipin + CMP (R02030, EC 2.7.8.41). Catalysed by cardiolipin synthase (CMP-forming): ACN3XK_29165, ACN3XK_30130.
* D-Glucose 6-phosphate <=> D-Glucose. ATP + D-Glucose <=> ADP + D-Glucose 6-phosphate (R00299, EC 2.7.1.2). Catalysed by glucokinase: glk; glucokinase: ACN3XK_11815, ACN3XK_12870, ACN3XK_19680, ACN3XK_21940, ACN3XK_39235, ACN3XK_40995.
* D-Glucose 6-phosphate <=> D-Fructose 6-phosphate (R00771, EC 5.3.1.9). Catalysed by glucose-6-phosphate isomerase: pgi, ACN3XK_32490, ACN3XK_32495, ACN3XK_33650, ACN3XK_33655.
* D-Glucose 6-phosphate <=> 1D-myo-Inositol 3-phosphate (R07324, EC 5.5.1.4). Catalysed by myo-inositol-1-phosphate synthase: ACN3XK_63790, ACN3XK_64025.
* Lactosylceramide <=> Glucosylceramide. Lactosylceramide + H2O <=> Glucosylceramide + D-Galactose (R03355, EC 3.2.1.23). Catalysed by beta-galactosidase: ACN3XK_21980.
* Lactosylceramide sulfate <=> Gangliotriaosylceramide-II3 sulfate. Gangliotriaosylceramide-II3 sulfate + H2O <=> Lactosylceramide sulfate + N-Acetyl-D-galactosamine (R12963, EC 3.2.1.52). Catalysed by hexosaminidase: ACN3XK_28730, ACN3XK_29640.
* Glutathione <=> Cys-Gly. Glutathione + H2O <=> Cys-Gly + L-Glutamate (R00494, EC 3.4.19.13). Catalysed by gamma-glutamyltranspeptidase / glutathione hydrolase: ggt (ACN3XK_41500), ggt (ACN3XK_43165), ACN3XK_73930.
* Cys-Gly <=> Glycine + L-Cysteine. Cys-Gly + H2O <=> L-Cysteine + Glycine (R00899, EC 3.4.11.1, 3.4.11.2). Catalysed by leucyl aminopeptidase: ACN3XK_13910, ACN3XK_14125, ACN3XK_39480, ACN3XK_41240; aminopeptidase N: pepN (ACN3XK_16265), pepN (ACN3XK_16830).
* Glutathione <=> (5-L-Glutamyl)-L-amino acid. Glutathione + L-Amino acid <=> Cys-Gly + (5-L-Glutamyl)-L-amino acid (R01262, EC 2.3.2.2). Catalysed by gamma-glutamyltranspeptidase / glutathione hydrolase: ggt, ACN3XK_73930.
* R-S-Glutathione <=> R-S-Cysteinylglycine. R-S-Glutathione + H2O <=> R-S-Cysteinylglycine + L-Glutamate (R03916, EC 2.3.2.2). Catalysed by gamma-glutamyltranspeptidase / glutathione hydrolase: ggt, ACN3XK_73930.
* R-S-Cysteinylglycine <=> S-Substituted L-cysteine. R-S-Cysteinylglycine + H2O <=> S-Substituted L-cysteine + Glycine (R04951, EC 3.4.11.1, 3.4.11.2). Catalysed by leucyl aminopeptidase: ACN3XK_13910, ACN3XK_14125, ACN3XK_39480, ACN3XK_41240; aminopeptidase N: pepN.
* Glutathione disulfide <=> Glutathione. Hydrogen peroxide + 2 Glutathione <=> Glutathione disulfide + 2 H2O (R00274, EC 1.11.1.9). Catalysed by glutathione peroxidase: ACN3XK_20730, ACN3XK_22860.
* L-Fuculose 1-phosphate <=> Glycerone phosphate. L-Fuculose 1-phosphate <=> Glycerone phosphate + (S)-Lactaldehyde (R02262, EC 4.1.2.17). Catalysed by L-fuculose-phosphate aldolase: ACN3XK_21145, ACN3XK_23310.
* Nitroalkane <=> Nitrite. Ethylnitronate + Oxygen + Reduced FMN <=> Acetaldehyde + Nitrite + FMN + H2O (R00025, EC 1.13.12.16). Catalysed by nitronate monooxygenase: ACN3XK_61025, ACN3XK_61180.
* Peptide <=> L-Proline. Peptide + H2O <=> L-Proline + Peptide (R00135, EC 3.4.11.5). Catalysed by proline iminopeptidase: pip (ACN3XK_35740), pip (ACN3XK_38020), pip (ACN3XK_39755).
* (R)-Malate <=> Pyruvate. (R)-Malate + NAD+ <=> Pyruvate + CO2 + NADH + H+ (R00215, EC 1.1.1.83). Catalysed by tartrate dehydrogenase/decarboxylase / D-malate dehydrogenase: ACN3XK_26740, ACN3XK_26745.
* 4-Carboxy-4-hydroxy-2-oxoadipate <=> Oxaloacetate. 4-Carboxy-4-hydroxy-2-oxoadipate <=> Oxaloacetate + Pyruvate (R00350, EC 4.1.3.17). Catalysed by 4-hydroxy-4-methyl-2-oxoglutarate aldolase: ACN3XK_47020, ACN3XK_47770.
* 4-Hydroxy-2-oxoglutarate <=> Glyoxylate. 4-Hydroxy-2-oxoglutarate <=> Pyruvate + Glyoxylate (R00470, EC 4.1.3.42). Catalysed by 2-dehydro-3-deoxyphosphogluconate aldolase / (4S)-4-hydroxy-2-oxoglutarate aldolase: eda.
* Formamide <=> Ammonia. Formamide + H2O <=> Formate + Ammonia (R00524, EC 3.5.1.49). Catalysed by formamidase: fmdA (ACN3XK_14995), fmdA (ACN3XK_15470).
* ITP <=> IMP. ITP + H2O <=> IMP + Diphosphate (R00720, EC 3.6.1.66). Catalysed by XTP/dITP diphosphohydrolase: rdgB.
* ITP <=> IDP. ATP + IDP <=> ADP + ITP (R00722, EC 2.7.4.6). Catalysed by nucleoside-diphosphate kinase: ndk.
* Ethanol <=> Acetaldehyde. Ethanol + NADP+ <=> Acetaldehyde + NADPH + H+ (R00746, EC 1.1.1.2). Catalysed by alcohol dehydrogenase (NADP+): ACN3XK_15745.
* Ethanol <=> Acetaldehyde. Ethanol + NAD+ <=> Acetaldehyde + NADH + H+ (R00754, EC 1.1.1.1). Catalysed by S-(hydroxymethyl)glutathione dehydrogenase / alcohol dehydrogenase: ACN3XK_39045, ACN3XK_40815; alcohol dehydrogenase, propanol-preferring: ACN3XK_28870, ACN3XK_69030.
* D-Sorbitol <=> D-Fructose. D-Sorbitol + NAD+ <=> D-Fructose + NADH + H+ (R00875, EC 1.1.1.14). Catalysed by L-iditol 2-dehydrogenase: ACN3XK_28205, ACN3XK_28450.
* Dolichyl phosphate D-mannose <=> GDP-mannose + Dolichyl phosphate. GDP-mannose + Dolichyl phosphate <=> GDP + Dolichyl phosphate D-mannose (R01009, EC 2.4.1.83). Catalysed by dolichol-phosphate mannosyltransferase: ACN3XK_17270, ACN3XK_31645, ACN3XK_32790.
* D-Ribose <=> D-Ribose 5-phosphate. ATP + D-Ribose <=> ADP + D-Ribose 5-phosphate (R01051, EC 2.7.1.15). Catalysed by ribokinase: ACN3XK_24750, ACN3XK_25185.
* Butanal <=> Butanoyl-CoA. Butanal + CoA + NAD+ <=> Butanoyl-CoA + NADH + H+ (R01172, EC 1.2.1.10). Catalysed by acetaldehyde dehydrogenase: ACN3XK_27200, ACN3XK_27370, ACN3XK_65460.
* O-Acetyl-L-homoserine <=> L-Homocysteine. O-Acetyl-L-homoserine + Hydrogen sulfide <=> L-Homocysteine + Acetate (R01287, EC 2.5.1.49). Catalysed by O-acetylhomoserine (thiol)-lyase: ACN3XK_19940, ACN3XK_22215.
* Acyl-[acyl-carrier protein] <=> trans-2,3-Dehydroacyl-[acyl-carrier protein]. Acyl-[acyl-carrier protein] + NADP+ <=> trans-2,3-Dehydroacyl-[acyl-carrier protein] + NADPH + H+ (R01404, EC 1.3.1.104). Catalysed by enoyl-[acyl-carrier protein] reductase III: ACN3XK_67625, ACN3XK_73635.
* 5-Methylcytosine <=> Thymine. 5-Methylcytosine + H2O <=> Thymine + Ammonia (R01411, EC 3.5.4.1). Catalysed by cytosine/creatinine deaminase: ACN3XK_66135.
* 1,4-beta-D-Xylan <=> D-Xylose. D-Xylose + 1,4-beta-D-Xylan <=> 1,4-beta-D-Xylan + H2O (R01433, EC 3.2.1.37). Catalysed by xylan 1,4-beta-xylosidase: ACN3XK_27650, ACN3XK_28035.
* D-Xylose <=> D-Xylulose (R01432, EC 5.3.1.5). Catalysed by xylose isomerase: xylA.
* Cob(I)alamin <=> Cobamide coenzyme. ATP + Cob(I)alamin <=> Triphosphate + Cobamide coenzyme (R01492, EC 2.5.1.17). Catalysed by cob(I)alamin adenosyltransferase: ACN3XK_51455, ACN3XK_52345; cob(I)alamin adenosyltransferase: cobO.
* Deoxycytidine <=> dCMP. dCMP + H2O <=> Deoxycytidine + Orthophosphate (R01664, EC 3.1.3.5). Catalysed by 5'-nucleotidase: ACN3XK_07490, ACN3XK_07960; 5'-nucleotidase: ACN3XK_30900, ACN3XK_31250.
* Pyridoxal <=> Pyridoxine. Pyridoxine + NADP+ <=> Pyridoxal + NADPH + H+ (R01708, EC 1.1.1.65). Catalysed by pyridoxine 4-dehydrogenase: ACN3XK_03420, ACN3XK_33000, ACN3XK_71895.
* Pyridoxal <=> Pyridoxamine. Pyridoxamine + H2O + Oxygen <=> Pyridoxal + Ammonia + Hydrogen peroxide (R01710, EC 1.4.3.5). Catalysed by pyridoxamine 5'-phosphate oxidase: pdxH.
* Pyridoxal <=> Pyridoxine. Pyridoxine + Oxygen <=> Pyridoxal + Hydrogen peroxide (R01711, EC 1.4.3.5). Catalysed by pyridoxamine 5'-phosphate oxidase: pdxH.
* (R)-S-Lactoylglutathione <=> (R)-Lactate. (R)-S-Lactoylglutathione + H2O <=> Glutathione + (R)-Lactate (R01736, EC 3.1.2.6). Catalysed by hydroxyacylglutathione hydrolase: ACN3XK_34395, ACN3XK_35010.
* O-Acetyl-L-homoserine <=> L-Homoserine. Acetyl-CoA + L-Homoserine <=> CoA + O-Acetyl-L-homoserine (R01776, EC 2.3.1.31). Catalysed by homoserine O-acetyltransferase/O-succinyltransferase: metX.
* O-Acetyl-L-homoserine <=> L-Homocysteine. O-Acetyl-L-homoserine + Thiosulfate + Thioredoxin + H+ <=> L-Homocysteine + Sulfite + Thioredoxin disulfide + Acetate (R02026). Catalysed by cystathionine gamma-synthase: ACN3XK_11785, ACN3XK_12840; O-acetylhomoserine (thiol)-lyase: ACN3XK_19940, ACN3XK_22215.
* Imidazole-4-acetaldehyde <=> Imidazole-4-acetate. Imidazole-4-acetaldehyde + NAD+ + H2O <=> Imidazole-4-acetate + NADH + H+ (R04065, EC 1.2.1.3). Catalysed by aldehyde dehydrogenase (NAD+): ACN3XK_06310, ACN3XK_20860, ACN3XK_23010, ACN3XK_39050, ACN3XK_40820, ACN3XK_44790, ACN3XK_45680, ACN3XK_53855, ACN3XK_55240, ACN3XK_61900, ACN3XK_62360, ACN3XK_69610.
* N-Methylhistamine <=> Methylimidazole acetaldehyde. N-Methylhistamine + H2O + Oxygen <=> Methylimidazole acetaldehyde + Ammonia + Hydrogen peroxide (R04674, EC 1.4.3.4). Catalysed by monoamine oxidase: ACN3XK_01785, ACN3XK_38630, ACN3XK_40385.
* Nicotinamide-beta-riboside <=> Nicotinamide. Nicotinamide-beta-riboside + Orthophosphate <=> Nicotinamide + alpha-D-Ribose 1-phosphate (R02294, EC 2.4.2.1). Catalysed by purine-nucleoside phosphorylase: ACN3XK_54540, ACN3XK_55950.
* Nicotinamide-beta-riboside <=> Nicotinamide D-ribonucleotide. Nicotinamide D-ribonucleotide + H2O <=> Nicotinamide-beta-riboside + Orthophosphate (R02323, EC 3.1.3.5). Catalysed by 5'-nucleotidase: ACN3XK_07490, ACN3XK_07960; 5'-nucleotidase: ACN3XK_30900, ACN3XK_31250.
* Nicotinamide D-ribonucleotide <=> NAD+. NAD+ + H2O <=> AMP + Nicotinamide D-ribonucleotide (R00103, EC 3.6.1.22). Catalysed by NAD+ diphosphatase: nudC.
* Nicotinamide D-ribonucleotide <=> NAD+. ATP + Nicotinamide D-ribonucleotide <=> Diphosphate + NAD+ (R00137, EC 2.7.7.1, 2.7.7.18). Catalysed by nicotinate-nucleotide adenylyltransferase: nadD; HTH-type transcriptional regulator, transcriptional repressor of NAD biosynthesis genes: ACN3XK_19710, ACN3XK_21995.
* Nicotinamide-beta-riboside <=> Nicotinamide D-ribonucleotide. ATP + Nicotinamide-beta-riboside <=> ADP + Nicotinamide D-ribonucleotide (R02324, EC 2.7.1.22). Catalysed by HTH-type transcriptional regulator, transcriptional repressor of NAD biosynthesis genes: ACN3XK_19710, ACN3XK_21995.
* L-Rhamnose <=> L-Rhamnulose (R02437, EC 5.3.1.14). Catalysed by L-rhamnose isomerase / sugar isomerase: rhaI (ACN3XK_24780), rhaI (ACN3XK_25215).
* L-Rhamnulose <=> L-Rhamnulose 1-phosphate. ATP + L-Rhamnulose <=> ADP + L-Rhamnulose 1-phosphate (R03014, EC 2.7.1.5). Catalysed by rhamnulokinase: ACN3XK_24830, ACN3XK_25265.
* Deoxycytidine <=> Deoxyuridine. Deoxycytidine + H2O <=> Deoxyuridine + Ammonia (R02485, EC 3.5.4.5). Catalysed by cytidine deaminase: ACN3XK_23940, ACN3XK_56110, ACN3XK_56665.
* Deoxyuridine <=> dUMP. dUMP + H2O <=> Deoxyuridine + Orthophosphate (R02102, EC 3.1.3.5). Catalysed by 5'-nucleotidase: ACN3XK_07490, ACN3XK_07960; 5'-nucleotidase: ACN3XK_30900, ACN3XK_31250.
